One subsystem of BY (cumbof/muODE), a genome-scale metabolic model of an organism or community that the file does not name: 21 reactions and 21 genes.

1. L-Tyrosine:tRNA(Tyr) ligase (AMP-forming), EC 6.1.1.1
   ATP + L-Tyrosine + tRNA(Tyr) <-> PPi + H+ + AMP + L-Tyrosyl-tRNA(Tyr)  (cytosol)
   Genes: CM170637_1_1252

2. L-Alanine:tRNA(Ala) ligase (AMP-forming), EC 6.1.1.7
   ATP + L-Alanine + tRNA(Ala) <-> PPi + H+ + AMP + L-Alanyl-tRNA  (cytosol)
   Genes: CM170637_1_2108

3. L-Arginine:tRNA(Arg) ligase (AMP-forming), EC 6.1.1.19
   ATP + L-Arginine + tRNA(Arg) <-> PPi + H+ + AMP + L-Arginyl-tRNA  (cytosol)
   Genes: CM170637_1_1505

4. L-Aspartate:tRNAAsn ligase (AMP-forming), EC 6.1.1.23, 6.1.1.12
   ATP + L-Aspartate + tRNA(Asn) -> PPi + H+ + AMP + Asp-tRNA(Asn)  (cytosol)
   Genes: CM170637_1_3638

5. L-Asparagine:tRNA(Asn) ligase (AMP-forming), EC 6.1.1.22
   ATP + L-Asparagine + tRNA(Asn) <-> PPi + H+ + AMP + Asn-tRNA(Asn)  (cytosol)
   Genes: CM170637_1_274

6. L-Cysteine:tRNA(Cys) ligase (AMP-forming), EC 6.1.1.16
   ATP + L-Cysteine + tRNA(Cys) <-> PPi + H+ + AMP + L-Cysteinyl-tRNA(Cys)  (cytosol)
   Genes: CM170637_1_820

7. L-Glutamine:tRNA(Gln) ligase (AMP-forming), EC 6.1.1.18
   ATP + L-Glutamine + tRNA(Gln) <-> PPi + H+ + AMP + Gln-tRNA(Gln)  (cytosol)
   Genes: CM170637_1_3358

8. Glycine:tRNA(Gly) ligase (AMP-forming), EC 6.1.1.14
   ATP + Glycine + tRNA(Gly) -> PPi + H+ + AMP + Glycyl-tRNA(Gly)  (cytosol)
   Genes: CM170637_1_588

9. L-Histidine:tRNA(His) ligase (AMP-forming), EC 6.1.1.21
   ATP + L-Histidine + tRNA(His) <-> PPi + H+ + AMP + L-Histidyl-tRNA(His)  (cytosol)
   Genes: CM170637_1_4810

10. L-Isoleucine:tRNA(Ile) ligase (AMP-forming), EC 6.1.1.5
   ATP + L-Isoleucine + tRNA(Ile) -> PPi + H+ + AMP + L-Isoleucyl-tRNA(Ile)  (cytosol)
   Genes: CM170637_1_2636 or CM170637_1_3719

11. L-Leucine:tRNA(Leu) ligase (AMP-forming), EC 6.1.1.4
   ATP + L-Leucine + tRNA(Leu) <-> PPi + H+ + AMP + L-Leucyl-tRNA  (cytosol)
   Genes: CM170637_1_1129

12. L-Methionine:tRNAMet ligase (AMP-forming), EC 6.1.1.10
   ATP + L-Methionine + tRNA(Met) <-> PPi + H+ + AMP + L-Methionyl-tRNA  (cytosol)
   Genes: CM170637_1_1398

13. L-Phenylalanine:tRNA(Ala) ligase (AMP-forming), EC 6.1.1.20
   ATP + L-Phenylalanine + tRNA(Phe) <-> PPi + H+ + AMP + L-Phenylalanyl-tRNA(Phe)  (cytosol)
   Genes: CM170637_1_4044 and CM170637_1_4706

14. L-Proline:tRNA(Pro) ligase (AMP-forming), EC 6.1.1.15
   ATP + L-Proline + tRNA(Pro) <-> PPi + 2 H+ + AMP + L-Prolyl-tRNA(Pro)  (cytosol)
   Genes: CM170637_1_3848

15. L-Serine:tRNA(Ser) ligase (AMP-forming), EC 6.1.1.11
   ATP + L-Serine + tRNA(Ser) <-> PPi + 2 H+ + AMP + L-Seryl-tRNA(Ser)  (cytosol)
   Genes: CM170637_1_2463

16. L-Threonine:tRNA(Thr) ligase (AMP-forming), EC 6.1.1.3
   ATP + L-Threonine + tRNA(Thr) <-> PPi + 2 H+ + AMP + L-Threonyl-tRNA(Thr)  (cytosol)
   Genes: CM170637_1_4291

17. L-Tryptophan -tRNA(Trp) ligase (AMP-forming), EC 6.1.1.2
   ATP + L-Tryptophan + tRNA(Trp) -> PPi + H+ + AMP + L-Tryptophanyl-tRNA(Trp)  (cytosol)
   Genes: CM170637_1_281

18. L-Valine:tRNAVal ligase (AMP-forming), EC 6.1.1.9
   ATP + L-Valine + tRNA(Val) <-> PPi + H+ + AMP + L-Valyl-tRNA(Val)  (cytosol)
   Genes: CM170637_1_2636 or CM170637_1_3719

19. L-Aspartate:tRNA(Asp) ligase (AMP-forming), EC 6.1.1.23, 6.1.1.12
   ATP + L-Aspartate + tRNA(Asp) <-> PPi + H+ + AMP + L-Aspartyl-tRNA(Asp)  (cytosol)
   Genes: CM170637_1_3638

20. L-Glutamate:tRNA(Glu) ligase (AMP-forming), EC 6.1.1.17
   ATP + L-Glutamate + tRNA-Glu -> PPi + H+ + AMP + L-Glutamyl-tRNA-Glu  (cytosol)
   Genes: CM170637_1_1665

21. Lysyl-tRNA synthetase, EC 6.1.1.6
   ATP + L-Lysine + tRNA(Lys) <-> PPi + H+ + AMP + L-Lysine-tRNA (Lys)  (cytosol)
   Genes: CM170637_1_5018

Subsystem: tRNA charging